AGORA2 Staphylococcus aureus M0177: Biotin metabolism
Organism: Staphylococcus aureus M0177
4 reactions and 5 genes.

reaction | equation | compartment | EC | gene rule | PMID
8-amino-7-oxononanoate synthase | L-alanine + H+ + Pimeloyl-CoA <=> 8-Amino-7-oxononanoate + CO2 + CoA | cytosol | 2.3.1.47 | - | -
adenosylmethionine-8-amino-7-oxononanoate transaminase | 8-Amino-7-oxononanoate + S-Adenosyl-L-methionine <=> S-Adenosyl-4-methylthio-2-oxobutanoate + 7,8-Diaminononanoate | cytosol | 2.6.1.62 | 1158513.3.1928.peg | -
biotin-carboxyl-carrier-protein:carbon-dioxide ligase (ADP-forming) | Holocarboxylase (biotin covalent bound to Lys residue of apoC) + ATP + Bicarbonate => ADP + Carboxybiotin-carboxyl-carrier protein + H+ + phosphate | cytosol | - | UG9_RS09195 and unknown gene and UG9_RS08855 and UG9_RS09200 | -
Biotin synthase | S-Adenosyl-L-methionine + Dethiobiotin + Sulfur => Biotin + 5-Deoxyadenosine + H+ + L-methionine | cytosol | 2.8.1.6 | 1158513.3.1927.peg | -